One subsystem of AGORA2 Clostridium botulinum Ba4 str 657, a genome-scale metabolic model of Clostridium botulinum Ba4 str 657, version 2.01: 4 reactions and 6 genes.

1. Choline-TMA lyase, EC 4.3.99.4
   Choline => Acetaldehyde + trimethylamine  (cytosol)

2. NADPH protein-disulfide oxidoreductase
   NADP+ + Protein dithiol <=> H+ + NADPH + Protein disulfide  (cytosol)
   Genes: CLJ_RS08360
   MetaNetX MNXR7442

3. triphosphoribosyl-dephospho-CoA synthase
   ATP + Dephospho-CoA + H+ <=> Adenine + 2-(5-triphosphoribosyl)-3-dephospho-CoA  (cytosol)
   Genes: WP_003360558.1 or CLJ_RS09135 or CLJ_RS02315 or CLJ_RS16095

4. Peptide-methionine thioredoxin-disulfide S-oxidoreductase
   H2O + Peptide-L-methionine + Oxidized thioredoxin <=> Peptide-L-methionine (R)-S-oxide + Reduced thioredoxin  (cytosol)
   Genes: CLJ_RS13790
   MetaNetX MNXR85179

Genes: CLJ_RS08360, WP_003360558.1, CLJ_RS09135, CLJ_RS02315, CLJ_RS16095, CLJ_RS13790

Subsystem: Others